Lactobacillus rhamnosus strain 186_LRHA (Tjmoutinho/Lactobacillus): Reactions with no subsystem (part 1 of 2)
Organism: Lacticaseibacillus rhamnosus
299 reactions and 223 genes.

1. N-Acyl-L-aspartate amidohydrolase, EC 3.5.1.15
   H2O + N-Acyl-L-aspartate <-> L-Aspartate + Carboxylic acid  (cytosol)
   Genes: 47715__SBML_DOTeSBML_DOT__peg_._1843

2. aminopeptidase, EC 3.4.13.18
   H2O + gly-asp-L <-> Glycine + L-Aspartate  (cytosol)
   Genes: 47715__SBML_DOTeSBML_DOT__peg_._2205 or (47715__SBML_DOTeSBML_DOT__peg_._2792 or 47715__SBML_DOTeSBML_DOT__peg_._724)

3. Gly-Phe aminopeptidase, EC 3.4.11.2
   H2O + Gly-Phe <-> Glycine + L-Phenylalanine  (cytosol)
   Genes: 47715__SBML_DOTeSBML_DOT__peg_._2205 or (47715__SBML_DOTeSBML_DOT__peg_._2792 or 47715__SBML_DOTeSBML_DOT__peg_._724)

4. aminopeptidase, EC 3.4.13.18
   H2O + L-alanylglycine <-> Glycine + L-Alanine  (cytosol)
   Genes: 47715__SBML_DOTeSBML_DOT__peg_._2205 or (47715__SBML_DOTeSBML_DOT__peg_._2792 or 47715__SBML_DOTeSBML_DOT__peg_._724)

5. Gly-Try aminopeptidase, EC 3.4.11.2
   H2O + Gly-Tyr <-> Glycine + L-Tyrosine  (cytosol)
   Genes: 47715__SBML_DOTeSBML_DOT__peg_._2205 or (47715__SBML_DOTeSBML_DOT__peg_._2792 or 47715__SBML_DOTeSBML_DOT__peg_._724)

6. aminopeptidase, EC 3.4.13.18
   H2O + Gly-Gln <-> Glycine + L-Glutamine  (cytosol)
   Genes: 47715__SBML_DOTeSBML_DOT__peg_._2205 or (47715__SBML_DOTeSBML_DOT__peg_._2792 or 47715__SBML_DOTeSBML_DOT__peg_._724)

7. Gly-Cys aminopeptidase, EC 3.4.11.2
   H2O + Gly-Cys <-> Glycine + L-Cysteine  (cytosol)
   Genes: 47715__SBML_DOTeSBML_DOT__peg_._2205 or (47715__SBML_DOTeSBML_DOT__peg_._2792 or 47715__SBML_DOTeSBML_DOT__peg_._724)

8. methionyl aminopeptidase
   H2O + gly-glu-L <-> L-Glutamate + Glycine  (cytosol)
   Genes: 47715__SBML_DOTeSBML_DOT__peg_._2205 or (47715__SBML_DOTeSBML_DOT__peg_._2792 or 47715__SBML_DOTeSBML_DOT__peg_._724)

9. 10-Formyltetrahydrofolate:L-glutamate ligase (ADP-forming), EC 6.3.2.12, 6.3.2.17
   ATP + L-Glutamate + 10-Formyltetrahydrofolate -> ADP + Phosphate + H+ + 10-Formyl-THF-L-glutamate  (cytosol)
   Genes: 47715__SBML_DOTeSBML_DOT__peg_._1168 and 47715__SBML_DOTeSBML_DOT__peg_._1168

10. methionyl aminopeptidase
   H2O + ala-L-glu-L <-> L-Glutamate + L-Alanine  (cytosol)
   Genes: 47715__SBML_DOTeSBML_DOT__peg_._2205 or (47715__SBML_DOTeSBML_DOT__peg_._2792 or 47715__SBML_DOTeSBML_DOT__peg_._724)

11. 4-Hydroxy-L-glutamate:2-oxoglutarate aminotransferase, EC 2.6.1.23
   2-Oxoglutarate + 4-Hydroxy-L-glutamate <-> L-Glutamate + 4-Hydroxy-2-oxoglutarate  (cytosol)
   Genes: 47715__SBML_DOTeSBML_DOT__peg_._218 or 47715__SBML_DOTeSBML_DOT__peg_._723

12. ATP:L-glutamate 1-phosphotransferase, EC 2.7.2.13
   ATP + L-Glutamate + H+ <-> ADP + L-Glutamyl 1-phosphate  (cytosol)
   Genes: 47715__SBML_DOTeSBML_DOT__peg_._936

13. GramPositiveBiomass auto biomass
   41.2914 ATP + 0.00793966 NAD + 0.00793966 NADP + 0.00793966 CoA + 0.00793966 FAD + 0.00793966 Pyridoxal phosphate + 0.00793966 S-Adenosyl-L-methionine + 0.261005 L-Glutamate + 0.00793966 Heme + 0.00793966 Mn2+ + 0.409331 Glycine + 0.00793966 Zn2+ + 0.267561 L-Alanine + 0.0424026 GTP + 0.323695 L-Lysine + 0.148326 L-Aspartate + 0.00793966 GSH + 0.00793966 Sulfate + 0.193398 L-Arginine + 0.0261242 CTP + 0.261005 L-Glutamine + 0.216753 L-Serine + 0.00793966 TPP + 0.00793966 Cu2+ + 0.113498 L-Methionine + 0.0282247 UTP + 0.00793966 Ca2+ + 0.0544956 L-Tryptophan + 0.176189 L-Phenylalanine + 41.257 H+ + 0.11104 L-Tyrosine + 0.056954 L-Cysteine + 0.00793966 Tetrahydrofolate + 0.00793966 Cl- + 0.34746 L-Leucine + 0.0143374 dATP + 0.00793966 Putrescine + 0.0819482 L-Histidine + 0.161028 L-Proline + 0.148326 L-Asparagine + 0.00793966 Co2+ + 0.307716 L-Valine + 0.186842 L-Threonine + 0.00793966 Calomide + 0.00793966 10-Formyltetrahydrofolate + 0.00793966 K+ + 0.00793966 Riboflavin + 0.0125369 dGTP + 0.00793966 Mg + 0.00793966 Spermidine + 0.270429 L-Isoleucine + 0.00793966 5-Methyltetrahydrofolate + 0.0125369 dCTP + 0.0143374 TTP + 0.00793966 Siroheme + 0.00180606 Bactoprenyl diphosphate + 0.00793966 Fe2+ + 0.00793966 fe3 + 0.00180606 tcam + 0.00793966 ACP + 0.00793966 2-Demethylmenaquinone 8 + 0.00793966 Menaquinone 8 + 0.00858713 phosphatidylethanolamine dioctadecanoyl + 0.00858713 Phosphatidylglycerol dioctadecanoyl + 0.00793966 Ubiquinone-8 + 0.00180606 Peptidoglycan polymer (n subunits) + 0.00180606 glycerol teichoic acid (n=45), linked, unsubstituted + 0.00180606 glycerol teichoic acid (n=45), linked, D-ala substituted + 0.00180606 glycerol teichoic acid (n=45), linked, glucose substituted + 0.00858713 Diisoheptadecanoylphosphatidylethanolamine + 0.00858713 Dianteisoheptadecanoylphosphatidylethanolamine + 0.00858713 Diisoheptadecanoylphosphatidylglycerol + 0.00858713 Dianteisoheptadecanoylphosphatidylglycerol + 0.00180606 Stearoyllipoteichoic acid (n=24), linked, unsubstituted + 0.00180606 Isoheptadecanoyllipoteichoic acid (n=24), linked, unsubstituted + 0.00180606 Anteisoheptadecanoyllipoteichoic acid (n=24), linked, unsubstituted + 0.00180606 Stearoyllipoteichoic acid (n=24), linked, glucose substituted + 0.00180606 Isoheptadecanoyllipoteichoic acid (n=24), linked, glucose substituted + 0.00180606 Anteisoheptadecanoyllipoteichoic acid (n=24), linked, glucose substituted + 0.00180606 Stearoyllipoteichoic acid (n=24), linked, N-acetyl-D-glucosamine + 0.00180606 Isoheptadecanoyllipoteichoic acid (n=24), linked, N-acetyl-D-glucosamine + 0.00180606 Anteisoheptadecanoyllipoteichoic acid (n=24), linked, N-acetyl-D-glucosamine + 0.00180606 Stearoyllipoteichoic acid (n=24), linked, D-alanine substituted + 0.00180606 Isoheptadecanoyllipoteichoic acid (n=24), linked, D-alanine substituted + 0.00180606 Anteisoheptadecanoyllipoteichoic acid (n=24), linked, D-alanine substituted + 0.00858713 Stearoylcardiolipin (B. subtilis) + 0.00858713 Isoheptadecanoylcardiolipin (B. subtilis) + 0.00858713 Anteisoheptadecanoylcardiolipin (B. subtilis) + Protein biosynthesis + DNA replication + RNA transcription -> 45.354 H2O + 41.257 ADP + 41.2491 Phosphate + 0.184895 PPi + 0.00793966 Dimethylbenzimidazole + 0.00793966 Cobinamide + Biomass + 0.00793966 apo-ACP + 0.00722423 Peptidoglycan polymer (n-1 subunits)  (cytosol)

14. Peptidoglycan subunit synthesis
   Undecaprenyl-diphospho-N-acetylmuramoyl--N-acetylglucosamine-L-ala-D-glu-meso-2-6-diaminopimeloyl-D-ala-D-ala + Peptidoglycan polymer (n-1 subunits) <-> Bactoprenyl diphosphate + Peptidoglycan polymer (n subunits)  (cytosol)
   Genes: 47715__SBML_DOTeSBML_DOT__peg_._1778 or 47715__SBML_DOTeSBML_DOT__peg_._223 or 47715__SBML_DOTeSBML_DOT__peg_._464

15. Teichoic acid (D-alanine substituted) export, EC 3.6.3.40
   Prenol-45n teichoic acid-alanine substituted + Peptidoglycan polymer (n-1 subunits) -> H+ + Undecaprenylphosphate + glycerol teichoic acid (n=45), linked, D-ala substituted  (cytosol)

16. Teichoic acid (glucose substituted) export, EC 3.6.3.40
   Prenol-45n teichoic acid-glucose substituted + Peptidoglycan polymer (n-1 subunits) -> H+ + Undecaprenylphosphate + glycerol teichoic acid (n=45), linked, glucose substituted  (cytosol)

17. Teichoic acid (unsubstituted) export, EC 3.6.3.40
   Prenol-45n teichoic acid + Peptidoglycan polymer (n-1 subunits) -> H+ + Undecaprenylphosphate + glycerol teichoic acid (n=45), linked, unsubstituted  (cytosol)

18. methionyl aminopeptidase
   H2O + ala-L-Thr-L <-> L-Alanine + L-Threonine  (cytosol)
   Genes: 47715__SBML_DOTeSBML_DOT__peg_._2205 or (47715__SBML_DOTeSBML_DOT__peg_._2792 or 47715__SBML_DOTeSBML_DOT__peg_._724)

19. aminopeptidase, EC 3.4.13.18
   H2O + Ala-Gln <-> L-Alanine + L-Glutamine  (cytosol)
   Genes: 47715__SBML_DOTeSBML_DOT__peg_._2205 or (47715__SBML_DOTeSBML_DOT__peg_._2792 or 47715__SBML_DOTeSBML_DOT__peg_._724)

20. aminopeptidase, EC 3.4.13.18
   H2O + ala-L-asp-L <-> L-Alanine + L-Aspartate  (cytosol)
   Genes: 47715__SBML_DOTeSBML_DOT__peg_._2205 or (47715__SBML_DOTeSBML_DOT__peg_._2792 or 47715__SBML_DOTeSBML_DOT__peg_._724)

21. aminopeptidase, EC 3.4.13.18
   H2O + Ala-His <-> L-Alanine + L-Histidine  (cytosol)
   Genes: 47715__SBML_DOTeSBML_DOT__peg_._2205 or (47715__SBML_DOTeSBML_DOT__peg_._2792 or 47715__SBML_DOTeSBML_DOT__peg_._724)

22. methionyl aminopeptidase
   H2O + H+ + met-L-ala-L <-> L-Alanine + L-Methionine  (cytosol)
   Genes: 47715__SBML_DOTeSBML_DOT__peg_._2205 or (47715__SBML_DOTeSBML_DOT__peg_._2792 or 47715__SBML_DOTeSBML_DOT__peg_._724)

23. aminopeptidase, EC 3.4.13.18
   H2O + Gly-Met <-> Glycine + L-Methionine  (cytosol)
   Genes: 47715__SBML_DOTeSBML_DOT__peg_._2205 or (47715__SBML_DOTeSBML_DOT__peg_._2792 or 47715__SBML_DOTeSBML_DOT__peg_._724)

24. Gly-Leu aminopeptidase, EC 3.4.11.2
   H2O + Gly-Leu <-> Glycine + L-Leucine  (cytosol)
   Genes: 47715__SBML_DOTeSBML_DOT__peg_._2205 or (47715__SBML_DOTeSBML_DOT__peg_._2792 or 47715__SBML_DOTeSBML_DOT__peg_._724)

25. Glycodeoxycholate amidohydrolase, EC 3.5.1.24
   H2O + Glycodeoxycholate <-> Glycine + Deoxycholate  (cytosol)
   Genes: 47715__SBML_DOTeSBML_DOT__peg_._397

26. methionyl aminopeptidase
   H2O + gly-asn-L <-> Glycine + L-Asparagine  (cytosol)
   Genes: 47715__SBML_DOTeSBML_DOT__peg_._2205 or (47715__SBML_DOTeSBML_DOT__peg_._2792 or 47715__SBML_DOTeSBML_DOT__peg_._724)

27. Taurodeoxycholate amidohydrolase, EC 3.5.1.24
   H2O + Taurodeoxycholate <-> Taurine + Deoxycholate  (cytosol)
   Genes: 47715__SBML_DOTeSBML_DOT__peg_._397

28. N(alpha)-Benzyloxycarbonyl-L-leucine urethanehydrolase, EC 3.5.1.64
   H2O + H+ + N(alpha)-Benzyloxycarbonyl-L-leucine <-> CO2 + L-Leucine + Phenylcarbinol  (cytosol)
   Genes: 47715__SBML_DOTeSBML_DOT__peg_._2884

29. L-Histidinol:NAD+ oxidoreductase, EC 1.1.1.23
   H2O + 2 NAD + L-Histidinol <-> 2 NADH + 3 H+ + L-Histidine  (cytosol)
   Genes: 47715__SBML_DOTeSBML_DOT__peg_._326

30. thiazole phosphate synthesis
   ATP + L-Tyrosine + L-Cysteine + 1-deoxy-D-xylulose5-phosphate -> H2O + CO2 + PPi + AMP + L-Alanine + 2 H+ + 4-Methyl-5--2-phosphoethyl-thiazole + 4-Hydroxy-benzylalcohol  (cytosol)
   Genes: 47715__SBML_DOTeSBML_DOT__peg_._1207

31. O-Acylcarnitine acylhydrolase, EC 3.1.1.28
   H2O + O-Acylcarnitine <-> Carboxylic acid + H+ + Carnitine  (cytosol)
   Genes: 47715__SBML_DOTeSBML_DOT__peg_._1233

32. Acyl-CoA hydrolase, EC 3.1.2.18, 3.1.2.19, 3.1.2.20
   H2O + Acyl-CoA <-> CoA + Carboxylic acid + 2 H+  (cytosol)
   Genes: 47715__SBML_DOTeSBML_DOT__peg_._1485

33. palmitoyl-lipoteichoic acid synthesis (n=24), linked, glucose substituted, EC 2.4.1.52
   24 UDP-glucose + Palmitoyllipoteichoic acid (n=24), linked, unsubstituted <-> 24 UDP + Palmitoyllipoteichoic acid (n=24), linked, glucose substituted  (cytosol)
   Genes: 47715__SBML_DOTeSBML_DOT__peg_._1210 or 47715__SBML_DOTeSBML_DOT__peg_._1211 or 47715__SBML_DOTeSBML_DOT__peg_._720 or 47715__SBML_DOTeSBML_DOT__peg_._721 or 47715__SBML_DOTeSBML_DOT__peg_._97 or 47715__SBML_DOTeSBML_DOT__peg_._98

34. FACOAL160(ISO), EC 6.2.1.3
   ATP + CoA + fa6 -> PPi + AMP + fa6coa  (cytosol)
   Genes: 47715__SBML_DOTeSBML_DOT__peg_._2655

35. 14-methyl-pentadecanoyl-ACP:[acyl-carrier-protein] transferase, EC 2.3.1.0
   CoA + 2 H+ + 14-methyl-pentadecanoyl-ACP <-> fa6coa + ACP  (cytosol)
   Genes: 47715__SBML_DOTeSBML_DOT__peg_._3054

36. [Acyl-carrier-protein] acetyltransferase
   CoA + Myristoyl-ACP <-> Myristoyl-CoA + ACP  (cytosol)
   Genes: 47715__SBML_DOTeSBML_DOT__peg_._3054

37. stearyl-ACP:[acyl-carrier-protein] transferase, EC 2.3.1.3
   CoA + H+ + Octodecanoyl-ACP <-> strcoa + ACP  (cytosol)
   Genes: 47715__SBML_DOTeSBML_DOT__peg_._3054

38. 13-methyl-tetra-decanoyl-ACP:[acyl-carrier-protein] transferase, EC 2.3.1.0
   CoA + 2 H+ + 13-methyl-tetra-decanoyl-ACP <-> fa3coa + ACP  (cytosol)
   Genes: 47715__SBML_DOTeSBML_DOT__peg_._3054

39. 2-methylbutanoyl-CoA:[acyl-carrier-protein] transferase, EC 2.3.1.0
   2-Methylbutyryl-CoA + ACP <-> CoA + H+ + 2-methylbutyryl-ACP  (cytosol)
   Genes: 47715__SBML_DOTeSBML_DOT__peg_._3054

40. 4-methyl-3-oxo-hexanoyl-ACP:malonyl-[acyl-carrier-protein] C-acyltransferase (decarboxylating), EC 2.3.1.0
   Malonyl-acyl-carrierprotein- + 2-methylbutyryl-ACP -> CO2 + ACP + 4-methyl-3-oxo-hexanoyl-ACP  (cytosol)
   Genes: 47715__SBML_DOTeSBML_DOT__peg_._3052 and 47715__SBML_DOTeSBML_DOT__peg_._3057

41. 2-methylpropionyl-CoA:[acyl-carrier-protein] transferase, EC 2.3.1.0
   Isobutyryl-CoA + ACP <-> CoA + H+ + isobutyryl-ACP  (cytosol)
   Genes: 47715__SBML_DOTeSBML_DOT__peg_._3054

42. 2-methylpropionyl-ACP:malonyl-[acyl-carrier-protein] C-acyltransferase (decarboxylating), EC 2.3.1.0
   Malonyl-acyl-carrierprotein- + isobutyryl-ACP -> CO2 + ACP + 4-methyl-3-oxo-pentanoyl-ACP  (cytosol)
   Genes: 47715__SBML_DOTeSBML_DOT__peg_._3052 and 47715__SBML_DOTeSBML_DOT__peg_._3057

43. 14-methyl-hexa-decanoyl-ACP:[acyl-carrier-protein] transferase, EC 2.3.1.0
   CoA + 2 H+ + 14-methyl-hexa-decanoyl-ACP <-> fa12coa + ACP  (cytosol)
   Genes: 47715__SBML_DOTeSBML_DOT__peg_._3054

44. anteisoheptadecanoyl-1-acylglycerol-3-phosphate O-acyltransferase, EC 2.3.1.51
   fa12coa + 1-anteisoheptadecanoyl-sn-glycerol 3-phosphate -> CoA + H+ + 1,2-dianteisoheptadecanoyl-sn-glycerol 3-phosphate  (cytosol)

45. anteisoheptadecanoyl-Diacylglycerol kinase, EC 2.7.1.107
   ATP + 1,2-Dianteisoheptadecanoyl-sn-glycerol <-> ADP + 1,2-dianteisoheptadecanoyl-sn-glycerol 3-phosphate  (cytosol)
   Genes: 47715__SBML_DOTeSBML_DOT__peg_._187

46. anteisoheptadecanoyl-phosphatidate cytidylyltransferase, EC 2.7.7.41
   CTP + 1,2-dianteisoheptadecanoyl-sn-glycerol 3-phosphate <-> PPi + H+ + CDP-1,2-dianteisoheptadecanoylglycerol  (cytosol)
   Genes: 47715__SBML_DOTeSBML_DOT__peg_._2856

47. anteisoheptadecanoyl-CDPdiacylglycerol:sn-glycerol-3-phosphate 3-phosphatidyltransferase, EC 2.7.8.5
   Glycerol-3-phosphate + CDP-1,2-dianteisoheptadecanoylglycerol <-> CMP + Dianteisoheptadecanoylphosphatidylglycerophosphate  (cytosol)
   Genes: 47715__SBML_DOTeSBML_DOT__peg_._2952

48. anteisoheptadecanoyl-Phosphatidylglycerophosphate phosphohydrolase, EC 3.1.3.27
   H2O + Dianteisoheptadecanoylphosphatidylglycerophosphate -> Phosphate + H+ + Dianteisoheptadecanoylphosphatidylglycerol  (cytosol)

49. anteisoheptadecanoyl-cardiolipin synthase
   2 Dianteisoheptadecanoylphosphatidylglycerol -> Glycerol + Anteisoheptadecanoylcardiolipin (B. subtilis)  (cytosol)

50. Glycerophosphodiester phosphodiesterase (Glycerophosphoglycerol), EC 3.1.4.46
   H2O + Glycerophosphoglycerol <-> H+ + Glycerol-3-phosphate + Glycerol  (cytosol)
   Genes: 47715__SBML_DOTeSBML_DOT__peg_._1785 or 47715__SBML_DOTeSBML_DOT__peg_._1845 or 47715__SBML_DOTeSBML_DOT__peg_._468

51. isopentadecanoyl-CDPdiacylglycerol:sn-glycerol-3-phosphate 3-phosphatidyltransferase, EC 2.7.8.5
   Glycerol-3-phosphate + CDP-1,2-diisopentadecanoylglycerol <-> CMP + Diisopentadecanoylphosphatidylglycerophosphate  (cytosol)
   Genes: 47715__SBML_DOTeSBML_DOT__peg_._2952

52. anteisopentadecanoyl-CDPdiacylglycerol:sn-glycerol-3-phosphate 3-phosphatidyltransferase, EC 2.7.8.5
   Glycerol-3-phosphate + CDP-1,2-dianteisopentadecanoylglycerol <-> CMP + Dianteisopentadecanoylphosphatidylglycerophosphate  (cytosol)
   Genes: 47715__SBML_DOTeSBML_DOT__peg_._2952

53. Phosphatidylglycerol synthase (n-C16:0), EC 2.7.8.5
   Glycerol-3-phosphate + CDP-1,2-dihexadecanoylglycerol <-> CMP + Phosphatidylglycerophosphate dihexadecanoyl  (cytosol)
   Genes: 47715__SBML_DOTeSBML_DOT__peg_._2952

54. Phosphatidylglycerol synthase (n-C18:1), EC 2.7.8.5
   Glycerol-3-phosphate + CDP-1,2-dioctadec-11-enoylglycerol <-> CMP + Phosphatidylglycerophosphate dioctadec-11-enoyl  (cytosol)
   Genes: 47715__SBML_DOTeSBML_DOT__peg_._2952

55. isohexadecanoyl-CDPdiacylglycerol:sn-glycerol-3-phosphate 3-phosphatidyltransferase, EC 2.7.8.5
   Glycerol-3-phosphate + CDP-1,2-diisohexadecanoylglycerol <-> CMP + Diisohexadecanoylphosphatidylglycerophosphate  (cytosol)
   Genes: 47715__SBML_DOTeSBML_DOT__peg_._2952

56. glycerol-3-phosphate dehydrogenase (menaquinone-8), EC 1.1.99.5
   Glycerol-3-phosphate + Menaquinone 8 -> Glycerone-phosphate + Menaquinol 8  (cytosol)
   Genes: 47715__SBML_DOTeSBML_DOT__peg_._639

57. Phosphatidylglycerol synthase (n-C18:0), EC 2.7.8.5
   Glycerol-3-phosphate + CDP-1,2-dioctadecanoylglycerol <-> CMP + Phosphatidylglycerophosphate dioctadecanoyl  (cytosol)
   Genes: 47715__SBML_DOTeSBML_DOT__peg_._2952

58. Phosphatidylglycerol synthase (n-C14:1), EC 2.7.8.5
   Glycerol-3-phosphate + CDP-1,2-ditetradec-7-enoylglycerol <-> CMP + Phosphatidylglycerophosphate ditetradec-7-enoyl  (cytosol)
   Genes: 47715__SBML_DOTeSBML_DOT__peg_._2952

59. Phosphatidylglycerol synthase (n-C14:0), EC 2.7.8.5
   Glycerol-3-phosphate + CDP-1,2-ditetradecanoylglycerol <-> CMP + Phosphatidylglycerophosphate ditetradecanoyl  (cytosol)
   Genes: 47715__SBML_DOTeSBML_DOT__peg_._2952

60. isoheptadecanoyl-CDPdiacylglycerol:sn-glycerol-3-phosphate 3-phosphatidyltransferase, EC 2.7.8.5
   Glycerol-3-phosphate + CDP-1,2-diisoheptadecanoylglycerol <-> CMP + Diisoheptadecanoylphosphatidylglycerophosphate  (cytosol)
   Genes: 47715__SBML_DOTeSBML_DOT__peg_._2952

61. isoheptadecanoyl-Phosphatidylglycerophosphate phosphohydrolase, EC 3.1.3.27
   H2O + Diisoheptadecanoylphosphatidylglycerophosphate -> Phosphate + H+ + Diisoheptadecanoylphosphatidylglycerol  (cytosol)

62. isoheptadecanoyl-cardiolipin synthase
   2 Diisoheptadecanoylphosphatidylglycerol -> Glycerol + Isoheptadecanoylcardiolipin (B. subtilis)  (cytosol)

63. isotetradecanoyl-CDPdiacylglycerol:sn-glycerol-3-phosphate 3-phosphatidyltransferase, EC 2.7.8.5
   Glycerol-3-phosphate + CDP-1,2-diisotetradecanoylglycerol <-> CMP + Diisotetradecanoylphosphatidylglycerophosphate  (cytosol)
   Genes: 47715__SBML_DOTeSBML_DOT__peg_._2952

64. Phosphatidylglycerol synthase (n-C12:0), EC 2.7.8.5
   Glycerol-3-phosphate + CDP-1,2-didodecanoylglycerol <-> CMP + Phosphatidylglycerophosphate didodecanoyl  (cytosol)
   Genes: 47715__SBML_DOTeSBML_DOT__peg_._2952

65. Phosphatidylglycerol synthase (n-C16:1), EC 2.7.8.5
   Glycerol-3-phosphate + CDP-1,2-dihexadec-9-enoylglycerol <-> CMP + Phosphatidylglycerophosphate dihexadec-9-enoyl  (cytosol)
   Genes: 47715__SBML_DOTeSBML_DOT__peg_._2952

66. Lysophospholipase L2 (2-acylglycerophosphotidate, n-C18:0), EC 3.1.1.5
   2 H+ + Glycerol-3-phosphate + ocdca -> H2O + 2-octadecanoyl-sn-glycerol 3-phosphate  (cytosol)

67. Phospholipase A1 (phosphatidate, n-C18:0) (periplasm), EC 3.1.1.32
   H+ + ocdca + 2-octadecanoyl-sn-glycerol 3-phosphate -> H2O + 1,2-dioctadecanoyl-sn-glycerol 3-phosphate  (cytosol)

68. CDP-diacylglycerol synthetase (n-C18:0), EC 2.7.7.41
   CTP + 1,2-dioctadecanoyl-sn-glycerol 3-phosphate <-> PPi + H+ + CDP-1,2-dioctadecanoylglycerol  (cytosol)
   Genes: 47715__SBML_DOTeSBML_DOT__peg_._2856

69. diacylglycerol kinase (n-C18:0), EC 2.7.1.107
   ATP + 1,2-Diacyl-sn-glycerol dioctadecanoyl <-> ADP + 1,2-dioctadecanoyl-sn-glycerol 3-phosphate  (cytosol)
   Genes: 47715__SBML_DOTeSBML_DOT__peg_._187

70. anteisoheptadecanoyl-glycerol-3-phosphate O-acyltransferase, EC 2.3.1.15
   Glycerol-3-phosphate + fa12coa -> CoA + 1-anteisoheptadecanoyl-sn-glycerol 3-phosphate  (cytosol)

71. isoheptadecanoyl-glycerol-3-phosphate O-acyltransferase, EC 2.3.1.15
   Glycerol-3-phosphate + fa11coa -> CoA + 1-isoheptadecanoyl-sn-glycerol 3-phosphate  (cytosol)

72. isoheptadecanoyl-1-acylglycerol-3-phosphate O-acyltransferase, EC 2.3.1.51
   fa11coa + 1-isoheptadecanoyl-sn-glycerol 3-phosphate -> CoA + H+ + 1,2-diisoheptadecanoyl-sn-glycerol 3-phosphate  (cytosol)

73. isoheptadecanoyl-Diacylglycerol kinase, EC 2.7.1.107
   ATP + 1,2-Diisoheptadecanoyl-sn-glycerol <-> ADP + 1,2-diisoheptadecanoyl-sn-glycerol 3-phosphate  (cytosol)
   Genes: 47715__SBML_DOTeSBML_DOT__peg_._187

74. isoheptadecanoyl-phosphatidate cytidylyltransferase, EC 2.7.7.41
   CTP + 1,2-diisoheptadecanoyl-sn-glycerol 3-phosphate <-> PPi + H+ + CDP-1,2-diisoheptadecanoylglycerol  (cytosol)
   Genes: 47715__SBML_DOTeSBML_DOT__peg_._2856

75. isoheptadecanoyl-CDPdiacylglycerol-serine O-phosphatidyltransferase, EC 2.7.8.8
   L-Serine + CDP-1,2-diisoheptadecanoylglycerol -> CMP + 2 H+ + Diisoheptadecanoylphosphatidylserine  (cytosol)

76. isoheptadecanoyl-phosphatidylserine decarboxylase, EC 4.1.1.65
   2 H+ + Diisoheptadecanoylphosphatidylserine -> CO2 + Diisoheptadecanoylphosphatidylethanolamine  (cytosol)

77. anteisoheptadecanoyl-CDPdiacylglycerol-serine O-phosphatidyltransferase, EC 2.7.8.8
   L-Serine + CDP-1,2-dianteisoheptadecanoylglycerol -> CMP + 2 H+ + Dianteisoheptadecanoylphosphatidylserine  (cytosol)

78. anteisoheptadecanoyl-phosphatidylserine decarboxylase, EC 4.1.1.65
   2 H+ + Dianteisoheptadecanoylphosphatidylserine -> CO2 + Dianteisoheptadecanoylphosphatidylethanolamine  (cytosol)

79. 12-methyl-tetra-decanoyl-ACP:[acyl-carrier-protein] transferase, EC 2.3.1.0
   CoA + 2 H+ + 12-methyl-tetra-decanoyl-ACP <-> fa4coa + ACP  (cytosol)
   Genes: 47715__SBML_DOTeSBML_DOT__peg_._3054

80. 12-methyl-tridecanoyl-ACP:[acyl-carrier-protein] transferase, EC 2.3.1.0
   CoA + 2 H+ + 12-methyl-tridecanoyl-ACP <-> fa1coa + ACP  (cytosol)
   Genes: 47715__SBML_DOTeSBML_DOT__peg_._3054

81. 15-methyl-hexa-decanoyl-ACP:[acyl-carrier-protein] transferase, EC 2.3.1.0
   CoA + 2 H+ + 15-methyl-hexa-decanoyl-ACP <-> fa11coa + ACP  (cytosol)
   Genes: 47715__SBML_DOTeSBML_DOT__peg_._3054

82. 3-methylbutanoyl-CoA:[acyl-carrier-protein] transferase, EC 2.3.1.0
   Isovaleryl-CoA + ACP <-> CoA + H+ + isovaleryl-ACP  (cytosol)
   Genes: 47715__SBML_DOTeSBML_DOT__peg_._3054

83. 3-methylbutanoyl-ACP:malonyl-[acyl-carrier-protein] C-acyltransferase (decarboxylating), EC 2.3.1.0
   Malonyl-acyl-carrierprotein- + isovaleryl-ACP -> CO2 + ACP + 5-methyl-3-oxo-hexanoyl-ACP  (cytosol)
   Genes: 47715__SBML_DOTeSBML_DOT__peg_._3052 and 47715__SBML_DOTeSBML_DOT__peg_._3057

84. 5-methyl-3-oxo-hexanoyl-ACP:NADP+ oxidoreductase, EC 1.1.1.0
   NADPH + H+ + 5-methyl-3-oxo-hexanoyl-ACP -> NADP + 5-methyl-3-hydroxy-hexanoyl-ACP  (cytosol)

85. 5-methyl-3-hydroxy-hexanoyl-ACP hydro-lyase, EC 4.2.1.0
   5-methyl-3-hydroxy-hexanoyl-ACP -> H2O + 5-methyl-trans-hex-2-enoyl-ACP  (cytosol)

86. 5-methyl-trans-hex-2-enoyl-ACP:NAD+ oxidoreductase (A-specific), EC 1.3.1.0
   NADH + H+ + 5-methyl-trans-hex-2-enoyl-ACP -> NAD + 5-methyl-hexanoyl-ACP  (cytosol)

87. 5-methyl-hexanoyl-ACP:malonyl-[acyl-carrier-protein] C-acyltransferase (decarboxylating), EC 2.3.1.0
   Malonyl-acyl-carrierprotein- + 5-methyl-hexanoyl-ACP -> CO2 + ACP + 7-methyl-3-oxo-octanoyl-ACP  (cytosol)
   Genes: 47715__SBML_DOTeSBML_DOT__peg_._3052 and 47715__SBML_DOTeSBML_DOT__peg_._3057

88. 7-methyl-3-oxo-octanoyl-ACP:NADP+ oxidoreductase, EC 1.1.1.0
   NADPH + H+ + 7-methyl-3-oxo-octanoyl-ACP -> NADP + 7-methyl-3-hydroxy-octanoyl-ACP  (cytosol)

89. 7-methyl-3-hydroxy-octanoyl-ACP hydro-lyase, EC 4.2.1.0
   7-methyl-3-hydroxy-octanoyl-ACP -> H2O + 7-methyl-trans-oct-2-enoyl-ACP  (cytosol)

90. 7-methyl-trans-oct-2-enoyl-ACP:NAD+ oxidoreductase (A-specific), EC 1.3.1.0
   NADH + H+ + 7-methyl-trans-oct-2-enoyl-ACP -> NAD + 7-methyl-octanoyl-ACP  (cytosol)

91. 7-methyl-octanoyl-ACP:malonyl-[acyl-carrier-protein] C-acyltransferase (decarboxylating), EC 2.3.1.0
   Malonyl-acyl-carrierprotein- + 7-methyl-octanoyl-ACP -> CO2 + ACP + 9-methyl-3-oxo-decanoyl-ACP  (cytosol)
   Genes: 47715__SBML_DOTeSBML_DOT__peg_._3052 and 47715__SBML_DOTeSBML_DOT__peg_._3057

92. 9-methyl-3-oxo-decanoyl-ACP:NADP+ oxidoreductase, EC 1.1.1.0
   NADPH + H+ + 9-methyl-3-oxo-decanoyl-ACP -> NADP + 9-methyl-3-hydroxy-decanoyl-ACP  (cytosol)

93. 9-methyl-3-hydroxy-decanoyl-ACP hydro-lyase, EC 4.2.1.0
   9-methyl-3-hydroxy-decanoyl-ACP -> H2O + 9-methyl-trans-dec-2-enoyl-ACP  (cytosol)

94. 9-methyl-trans-dec-2-enoyl-ACP:NAD+ oxidoreductase (A-specific), EC 1.3.1.0
   NADH + H+ + 9-methyl-trans-dec-2-enoyl-ACP -> NAD + 9-methyl-decanoyl-ACP  (cytosol)

95. 9-methyl-decanoyl-ACP:malonyl-[acyl-carrier-protein] C-acyltransferase (decarboxylating), EC 2.3.1.0
   Malonyl-acyl-carrierprotein- + 9-methyl-decanoyl-ACP -> CO2 + ACP + 11-methyl-3-oxo-dodecanoyl-ACP  (cytosol)
   Genes: 47715__SBML_DOTeSBML_DOT__peg_._3052 and 47715__SBML_DOTeSBML_DOT__peg_._3057

96. 11-methyl-3-oxo-dodecanoyl-ACP:NADP+ oxidoreductase, EC 1.1.1.0
   NADPH + H+ + 11-methyl-3-oxo-dodecanoyl-ACP -> NADP + 11-methyl-3-hydroxy-dodecanoyl-ACP  (cytosol)

97. 11-methyl-3-hydroxy-dodecanoyl-ACP hydro-lyase, EC 4.2.1.0
   11-methyl-3-hydroxy-dodecanoyl-ACP -> H2O + 11-methyl-trans-dodec-2-enoyl-ACP  (cytosol)

98. 11-methyl-trans-dodec-2-enoyl-ACP:NAD+ oxidoreductase (A-specific), EC 1.3.1.0
   NADH + H+ + 11-methyl-trans-dodec-2-enoyl-ACP -> NAD + 11-methyl-dodecanoyl-ACP  (cytosol)

99. 11-methyl-dodecanoyl-ACP:malonyl-[acyl-carrier-protein] C-acyltransferase (decarboxylating), EC 2.3.1.0
   Malonyl-acyl-carrierprotein- + 11-methyl-dodecanoyl-ACP -> CO2 + ACP + 13-methyl-3-oxo-tetra-decanoyl-ACP  (cytosol)
   Genes: 47715__SBML_DOTeSBML_DOT__peg_._3052 and 47715__SBML_DOTeSBML_DOT__peg_._3057

100. 13-methyl-3-oxo-tetra-decanoyl-ACP:NADP+ oxidoreductase, EC 1.1.1.0
   NADPH + H+ + 13-methyl-3-oxo-tetra-decanoyl-ACP -> NADP + 13-methyl-3-hydroxy-tetra-decanoyl-ACP  (cytosol)

101. 13-methyl-3-hydroxy-tetra-decanoyl-ACP hydro-lyase, EC 4.2.1.0
   13-methyl-3-hydroxy-tetra-decanoyl-ACP -> H2O + 13-methyl-trans-tetra-dec-2-enoyl-ACP  (cytosol)

102. 13-methyl-trans-tetra-dec-2-enoyl-ACP:NAD+ oxidoreductase (A-specific), EC 1.3.1.0
   NADH + H+ + 13-methyl-trans-tetra-dec-2-enoyl-ACP -> NAD + 13-methyl-tetra-decanoyl-ACP  (cytosol)

103. 13-methyl-tetra-decanoyl-ACP:malonyl-[acyl-carrier-protein] C-acyltransferase (decarboxylating), EC 2.3.1.0
   Malonyl-acyl-carrierprotein- + 13-methyl-tetra-decanoyl-ACP -> CO2 + ACP + 15-methyl-3-oxo-hexa-decanoyl-ACP  (cytosol)
   Genes: 47715__SBML_DOTeSBML_DOT__peg_._3052 and 47715__SBML_DOTeSBML_DOT__peg_._3057

104. 15-methyl-3-oxo-hexa-decanoyl-ACP:NADP+ oxidoreductase, EC 1.1.1.0
   NADPH + H+ + 15-methyl-3-oxo-hexa-decanoyl-ACP -> NADP + 15-methyl-3-hydroxy-hexa-decanoyl-ACP  (cytosol)

105. 15-methyl-3-hydroxy-hexa-decanoyl-ACP hydro-lyase, EC 4.2.1.0
   15-methyl-3-hydroxy-hexa-decanoyl-ACP -> H2O + 15-methyl-trans-hexa-dec-2-enoyl-ACP  (cytosol)

106. 15-methyl-trans-hexa-dec-2-enoyl-ACP:NAD+ oxidoreductase (A-specific), EC 1.3.1.0
   NADH + H+ + 15-methyl-trans-hexa-dec-2-enoyl-ACP -> NAD + 15-methyl-hexa-decanoyl-ACP  (cytosol)

107. 4-methyl-3-oxo-hexanoyl-ACP:NADP+ oxidoreductase, EC 1.1.1.0
   NADPH + H+ + 4-methyl-3-oxo-hexanoyl-ACP -> NADP + 4-methyl-3-hydroxy-hexanoyl-ACP  (cytosol)

108. 4-methyl-3-hydroxy-hexanoyl-ACP hydro-lyase, EC 4.2.1.0
   4-methyl-3-hydroxy-hexanoyl-ACP -> H2O + 4-methyl-trans-hex-2-enoyl-ACP  (cytosol)

109. 4-methyl-trans-hex-2-enoyl-ACP:NAD+ oxidoreductase (A-specific), EC 1.3.1.0
   NADH + H+ + 4-methyl-trans-hex-2-enoyl-ACP -> NAD + 4-methyl-hexanoyl-ACP  (cytosol)

110. 4-methyl-hexanoyl-ACP:malonyl-[acyl-carrier-protein] C-acyltransferase (decarboxylating), EC 2.3.1.0
   Malonyl-acyl-carrierprotein- + 4-methyl-hexanoyl-ACP -> CO2 + ACP + 6-methyl-3-oxo-octanoyl-ACP  (cytosol)
   Genes: 47715__SBML_DOTeSBML_DOT__peg_._3052 and 47715__SBML_DOTeSBML_DOT__peg_._3057

111. 6-methyl-3-oxo-octanoyl-ACP:NADP+ oxidoreductase, EC 1.1.1.0
   NADPH + H+ + 6-methyl-3-oxo-octanoyl-ACP -> NADP + 6-methyl-3-hydroxy-octanoyl-ACP  (cytosol)

112. 6-methyl-3-hydroxy-octanoyl-ACP hydro-lyase, EC 4.2.1.0
   6-methyl-3-hydroxy-octanoyl-ACP -> H2O + 6-methyl-trans-oct-2-enoyl-ACP  (cytosol)

113. 6-methyl-trans-oct-2-enoyl-ACP:NAD+ oxidoreductase (A-specific), EC 1.3.1.0
   NADH + H+ + 6-methyl-trans-oct-2-enoyl-ACP -> NAD + 6-methyl-octanoyl-ACP  (cytosol)

114. 6-methyl-octanoyl-ACP:malonyl-[acyl-carrier-protein] C-acyltransferase (decarboxylating), EC 2.3.1.0
   Malonyl-acyl-carrierprotein- + 6-methyl-octanoyl-ACP -> CO2 + ACP + 8-methyl-3-oxo-decanoyl-ACP  (cytosol)
   Genes: 47715__SBML_DOTeSBML_DOT__peg_._3052 and 47715__SBML_DOTeSBML_DOT__peg_._3057

115. 8-methyl-3-oxo-decanoyl-ACP:NADP+ oxidoreductase, EC 1.1.1.0
   NADPH + H+ + 8-methyl-3-oxo-decanoyl-ACP -> NADP + 8-methyl-3-hydroxy-decanoyl-ACP  (cytosol)

116. 8-methyl-3-hydroxy-decanoyl-ACP hydro-lyase, EC 4.2.1.0
   8-methyl-3-hydroxy-decanoyl-ACP -> H2O + 8-methyl-trans-dec-2-enoyl-ACP  (cytosol)

117. 8-methyl-trans-dec-2-enoyl-ACP:NAD+ oxidoreductase (A-specific), EC 1.3.1.0
   NADH + H+ + 8-methyl-trans-dec-2-enoyl-ACP -> NAD + 8-methyl-decanoyl-ACP  (cytosol)

118. 8-methyl-decanoyl-ACP:malonyl-[acyl-carrier-protein] C-acyltransferase (decarboxylating), EC 2.3.1.0
   Malonyl-acyl-carrierprotein- + 8-methyl-decanoyl-ACP -> CO2 + ACP + 10-methyl-3-oxo-dodecanoyl-ACP  (cytosol)
   Genes: 47715__SBML_DOTeSBML_DOT__peg_._3052 and 47715__SBML_DOTeSBML_DOT__peg_._3057

119. 10-methyl-3-oxo-dodecanoyl-ACP:NADP+ oxidoreductase, EC 1.1.1.0
   NADPH + H+ + 10-methyl-3-oxo-dodecanoyl-ACP -> NADP + 10-methyl-3-hydroxy-dodecanoyl-ACP  (cytosol)

120. 10-methyl-3-hydroxy-dodecanoyl-ACP hydro-lyase, EC 4.2.1.0
   10-methyl-3-hydroxy-dodecanoyl-ACP -> H2O + 10-methyl-trans-dodec-2-enoyl-ACP  (cytosol)

121. 10-methyl-trans-dodec-2-enoyl-ACP:NAD+ oxidoreductase (A-specific), EC 1.3.1.0
   NADH + H+ + 10-methyl-trans-dodec-2-enoyl-ACP -> NAD + 10-methyl-dodecanoyl-ACP  (cytosol)

122. 10-methyl-dodecanoyl-ACP:malonyl-[acyl-carrier-protein] C-acyltransferase (decarboxylating), EC 2.3.1.0
   Malonyl-acyl-carrierprotein- + 10-methyl-dodecanoyl-ACP -> CO2 + ACP + 12-methyl-3-oxo-tetra-decanoyl-ACP  (cytosol)
   Genes: 47715__SBML_DOTeSBML_DOT__peg_._3052 and 47715__SBML_DOTeSBML_DOT__peg_._3057

123. 12-methyl-3-oxo-tetra-decanoyl-ACP:NADP+ oxidoreductase, EC 1.1.1.0
   NADPH + H+ + 12-methyl-3-oxo-tetra-decanoyl-ACP -> NADP + 12-methyl-3-hydroxy-tetra-decanoyl-ACP  (cytosol)

124. 12-methyl-3-hydroxy-tetra-decanoyl-ACP hydro-lyase, EC 4.2.1.0
   12-methyl-3-hydroxy-tetra-decanoyl-ACP -> H2O + 12-methyl-trans-tetra-dec-2-enoyl-ACP  (cytosol)

125. 12-methyl-trans-tetra-dec-2-enoyl-ACP:NAD+ oxidoreductase (A-specific), EC 1.3.1.0
   NADH + H+ + 12-methyl-trans-tetra-dec-2-enoyl-ACP -> NAD + 12-methyl-tetra-decanoyl-ACP  (cytosol)

126. 12-methyl-tetra-decanoyl-ACP:malonyl-[acyl-carrier-protein] C-acyltransferase (decarboxylating), EC 2.3.1.0
   Malonyl-acyl-carrierprotein- + 12-methyl-tetra-decanoyl-ACP -> CO2 + ACP + 14-methyl-3-oxo-hexa-decanoyl-ACP  (cytosol)
   Genes: 47715__SBML_DOTeSBML_DOT__peg_._3052 and 47715__SBML_DOTeSBML_DOT__peg_._3057

127. 14-methyl-3-oxo-hexa-decanoyl-ACP:NADP+ oxidoreductase, EC 1.1.1.0
   NADPH + H+ + 14-methyl-3-oxo-hexa-decanoyl-ACP -> NADP + 14-methyl-3-hydroxy-hexa-decanoyl-ACP  (cytosol)

128. 14-methyl-3-hydroxy-hexa-decanoyl-ACP hydro-lyase, EC 4.2.1.0
   14-methyl-3-hydroxy-hexa-decanoyl-ACP -> H2O + 14-methyl-trans-hexa-dec-2-enoyl-ACP  (cytosol)

129. 14-methyl-trans-hexa-dec-2-enoyl-ACP:NAD+ oxidoreductase (A-specific), EC 1.3.1.0
   NADH + H+ + 14-methyl-trans-hexa-dec-2-enoyl-ACP -> NAD + 14-methyl-hexa-decanoyl-ACP  (cytosol)

130. DNA replication
   -> DNA replication  (cytosol)
   Genes: (47715__SBML_DOTeSBML_DOT__peg_._168 or 47715__SBML_DOTeSBML_DOT__peg_._173 or 47715__SBML_DOTeSBML_DOT__peg_._175) and 47715__SBML_DOTeSBML_DOT__peg_._137 and 47715__SBML_DOTeSBML_DOT__peg_._143 and 47715__SBML_DOTeSBML_DOT__peg_._161 and 47715__SBML_DOTeSBML_DOT__peg_._162 and 47715__SBML_DOTeSBML_DOT__peg_._166 and 47715__SBML_DOTeSBML_DOT__peg_._167 and 47715__SBML_DOTeSBML_DOT__peg_._2132 and 47715__SBML_DOTeSBML_DOT__peg_._270 and 47715__SBML_DOTeSBML_DOT__peg_._2808 and 47715__SBML_DOTeSBML_DOT__peg_._2829 and 47715__SBML_DOTeSBML_DOT__peg_._294 and 47715__SBML_DOTeSBML_DOT__peg_._302 and 47715__SBML_DOTeSBML_DOT__peg_._303 and 47715__SBML_DOTeSBML_DOT__peg_._857 and 47715__SBML_DOTeSBML_DOT__peg_._981 and 47715__SBML_DOTeSBML_DOT__peg_._988 and 47715__SBML_DOTeSBML_DOT__peg_._989 and 47715__SBML_DOTeSBML_DOT__peg_._999

131. ATP:guanidinoethyyl-methyl-phosphate phosphotransferase, EC 2.7.3.7
   ATP + Guanidinoethyl methyl phosphate <-> ADP + H+ + N'-Phosphoguanidinoethyl methyl phosphate  (cytosol)
   Genes: 47715__SBML_DOTeSBML_DOT__peg_._1356

132. ATP:D-ribose-5-phosphate 1-phosphotransferase, EC 2.7.1.18
   ATP + H+ + ribose-5-phosphate <-> ADP + Ribose 1,5-bisphosphate  (cytosol)
   Genes: 47715__SBML_DOTeSBML_DOT__peg_._370

133. isopentadecanoyl-lipoteichoic acid synthesis (n=24), linked, glucose substituted, EC 2.4.1.52
   24 UDP-glucose + Isopentadecanoyllipoteichoic acid (n=24), linked, unsubstituted <-> 24 UDP + Isopentadecanoyllipoteichoic acid (n=24), linked, glucose substituted  (cytosol)
   Genes: 47715__SBML_DOTeSBML_DOT__peg_._1210 or 47715__SBML_DOTeSBML_DOT__peg_._1211 or 47715__SBML_DOTeSBML_DOT__peg_._720 or 47715__SBML_DOTeSBML_DOT__peg_._721 or 47715__SBML_DOTeSBML_DOT__peg_._97 or 47715__SBML_DOTeSBML_DOT__peg_._98

134. rxn03463, EC 2.4.99.8
   CMP-N-acetylneuraminate + GT1a <-> CMP + H+ + GQ1  (cytosol)
   Genes: 47715__SBML_DOTeSBML_DOT__peg_._2799

135. Acylneuraminyl hydrolase, EC 3.2.1.18
   Neu5Ac + GT1b <-> H2O + GQ1  (cytosol)
   Genes: 47715__SBML_DOTeSBML_DOT__peg_._595

136. Lactose galactohydrolase, EC 3.2.1.108, 3.2.1.23
   H2O + LACT <-> D-Glucose + Galactose  (cytosol)
   Genes: 47715__SBML_DOTeSBML_DOT__peg_._709 or 47715__SBML_DOTeSBML_DOT__peg_._709

137. Maltodextrin glucosidase (maltopentaose)
   H2O + Maltopentaose <-> D-Glucose + Maltotetraose  (cytosol)
   Genes: 47715__SBML_DOTeSBML_DOT__peg_._1019 or 47715__SBML_DOTeSBML_DOT__peg_._1638

138. D-Glucose-1-phosphate:D-glucose-1-phosphate 6-phosphotransferase, EC 2.7.1.41
   2 H+ + 2 Glucose-1-phosphate <-> D-Glucose + D-glucose-1,6-biphosphate  (cytosol)
   Genes: 47715__SBML_DOTeSBML_DOT__peg_._2577 or 47715__SBML_DOTeSBML_DOT__peg_._2584

139. Maltodextrin glucosidase (maltohexaose)
   H2O + Maltohexaose <-> D-Glucose + Maltopentaose  (cytosol)
   Genes: 47715__SBML_DOTeSBML_DOT__peg_._1019 or 47715__SBML_DOTeSBML_DOT__peg_._1638

140. Maltodextrin glucosidase (maltotetraose)
   H2O + Maltotetraose <-> D-Glucose + Amylotriose  (cytosol)
   Genes: 47715__SBML_DOTeSBML_DOT__peg_._1019 or 47715__SBML_DOTeSBML_DOT__peg_._1638

141. D-glucose aldose-ketose-isomerase, EC 5.3.1.5
   D-Glucose <-> D-Fructose  (cytosol)
   Genes: 47715__SBML_DOTeSBML_DOT__peg_._2229

142. Maltodextrin glucosidase (maltoheptaose)
   H2O + Maltoheptaose <-> D-Glucose + Maltohexaose  (cytosol)
   Genes: 47715__SBML_DOTeSBML_DOT__peg_._1019 or 47715__SBML_DOTeSBML_DOT__peg_._1638

143. beta-glucosidase (methyl-alpha-D-glucoside), EC 3.2.1.21
   H2O + alpha-Methyl-D-glucoside <-> D-Glucose + Methanol  (cytosol)
   Genes: 47715__SBML_DOTeSBML_DOT__peg_._595

144. beta-glucosidase, EC 3.2.1.21
   H2O + beta-Methylglucoside <-> D-Glucose + Methanol  (cytosol)
   Genes: 47715__SBML_DOTeSBML_DOT__peg_._595

145. Gal-beta1->3GalNAc-beta1->4Gal-beta1->4Glc-beta1->1'Cer galactohydrolase, EC 3.2.1.23
   H2O + GA1 <-> Galactose + GA2  (cytosol)
   Genes: 47715__SBML_DOTeSBML_DOT__peg_._709

146. rxn06752, EC 3.2.1.18
   H2O + GM2 <-> Neu5Ac + GA2  (cytosol)
   Genes: 47715__SBML_DOTeSBML_DOT__peg_._595

147. rxn06394, EC 3.2.1.18
   Neu5Ac + LacCer <-> H2O + GM3  (cytosol)
   Genes: 47715__SBML_DOTeSBML_DOT__peg_._595

148. rxn03467, EC 3.2.1.18
   H2O + GT1b <-> Neu5Ac + GD1b  (cytosol)
   Genes: 47715__SBML_DOTeSBML_DOT__peg_._595

149. rxn06760, EC 3.2.1.18
   Neu5Ac + GM1 <-> H2O + GD1a  (cytosol)
   Genes: 47715__SBML_DOTeSBML_DOT__peg_._595

150. rxn03185, EC 2.4.99.8
   CMP-N-acetylneuraminate + GD1a <-> CMP + H+ + GT1b  (cytosol)
   Genes: 47715__SBML_DOTeSBML_DOT__peg_._2799

151. rxn06759, EC 2.4.99.8
   CMP-N-acetylneuraminate + GM1 <-> CMP + H+ + GD1b  (cytosol)
   Genes: 47715__SBML_DOTeSBML_DOT__peg_._2799

152. ATP:nucleoside-phosphate phosphotransferase, EC 2.7.4.4
   ATP + Nucleoside phosphate <-> ADP + NDP  (cytosol)
   Genes: 47715__SBML_DOTeSBML_DOT__peg_._2805

153. myristoyl-lipoteichoic acid synthesis (n=24), unlinked, D-alanine substituted
   24 ATP + 24 D-Alanine + Myristoyllipoteichoic acid (n=24), linked, unsubstituted -> 24 PPi + 24 AMP + 50 H+ + Myristoyllipoteichoic acid (n=24), linked, D-alanine substituted  (cytosol)
   Genes: 47715__SBML_DOTeSBML_DOT__peg_._450

154. diacylglycerol kinase (n-C14:1), EC 2.7.1.107
   ATP + 1,2-Diacyl-sn-glycerol ditetradec-7-enoyl <-> ADP + 1,2-ditetradec-7-enoyl-sn-glycerol 3-phosphate  (cytosol)
   Genes: 47715__SBML_DOTeSBML_DOT__peg_._187

155. CDP-diacylglycerol synthetase (n-C14:1), EC 2.7.7.41
   CTP + 1,2-ditetradec-7-enoyl-sn-glycerol 3-phosphate <-> PPi + H+ + CDP-1,2-ditetradec-7-enoylglycerol  (cytosol)
   Genes: 47715__SBML_DOTeSBML_DOT__peg_._2856

156. O3-acetyl-L-serine:thiosulfate 2-amino-2-carboxyethyltransferase (reducing, L-cysteine-forming), EC 2.5.1.47, 2.5.1.49
   H2S2O3 + O-Acetyl-L-serine + trdrd -> Acetate + H+ + Sulfite + L-Cysteine + trdox  (cytosol)
   Genes: 47715__SBML_DOTeSBML_DOT__peg_._1711